AGORA2 Staphylococcus aureus A8819: Arginine and proline metabolism
Organism: Staphylococcus aureus A8819
24 reactions and 26 genes.

reaction | equation | compartment | EC | gene rule | PMID
5DOAN: 5-deoxyadenosine nuclosidase | 5-Deoxyadenosine + Water → 5-deoxyribose + Adenine | cytosol | - | - | -
ACOTA: acetylornithine transaminase | N(2)-acetyl-L-ornithine + 2-Oxoglutarate ⇌ 2-acetamido-5-oxopentanoate + L-glutamate | cytosol | 2.6.1.11 | 553580.3.594_7.peg or 553580.3.604_7.peg | -
ORNTAC: ornithine transacetylase | N(2)-acetyl-L-ornithine + L-glutamate ⇌ N-acetyl-L-glutamate(2-) + Ornithine | cytosol | 2.3.1.35 | 553580.3.2475_17.peg | -
ACGK: acetylglutamate kinase | N-acetyl-L-glutamate(2-) + ATP → N-acetyl-L-gamma-glutamyl phosphate(3-) + ADP | cytosol | 2.7.2.8 | 553580.3.593_19_1.peg | -
ORNTA: ornithine transaminase | 2-Oxoglutarate + Ornithine → L-Glutamate 5-semialdehyde + L-glutamate | cytosol | 2.6.1.13 | SMAG_RS07725 | -
ADMDC: Adenosylmethionine Decarboxylase | S-Adenosyl-L-methionine + proton → S-Adenosylmethioninamine + Carbon dioxide | cytosol | 4.1.1.50 | - | -
ALPHNH: allophanate hydrolase | Allophanate + Water + 3 proton → 2 Carbon dioxide + 2 Ammonium | cytosol | 3.5.1.54 | (SMAG_RS13940 or SMAG_RS12530) and (SMAG_RS13935 or SMAG_RS12535) | -
AMID: amidase | 4-Guanidinobutanamide + Water → 4-Guanidinobutanoate + Ammonium | cytosol | 3.5.1.4 | SMAG_RS16860 | -
AMID2: amidase | Water + 2-Phenylacetamide → Ammonium + phenylacetate | cytosol | 3.5.1.4 | SMAG_RS16860 | -
AMID4: amidase | Acetamide + Water → Acetate + Ammonium | cytosol | 3.5.1.4 | SMAG_RS16860 | -
AMID5: amidase | Acrylamide + Water → acrylate + Ammonium | cytosol | 3.5.1.4 | SMAG_RS16860 | -
ARGDA: Arginine deiminase | L-arginine + Water → L-citrulline + Ammonium | cytosol | 3.5.3.6 | SMAG_RS14195 | -
ARGDC: arginine decarboxylase | L-arginine + proton → agmatinium(2+) + Carbon dioxide | cytosol | 4.1.1.19 | SMAG_RS16995 | -
AGMT: agmatinase | agmatinium(2+) + Water → Putrescine + Urea | cytosol | 3.5.3.11 | - | -
UREA: urease | Water + 2 proton + Urea → Carbon dioxide + 2 Ammonium | cytosol | 3.5.1.5 | (SMAG_RS05415 and SMAG_RS05405 and SMAG_RS05410) or (SMAG_RS05425 and SMAG_RS05435 and SMAG_RS05430 and SMAG_RS05420) | -
CBMKr: Carbamate kinase | ATP + Carbon dioxide + Ammonium ⇌ ADP + Carbamoyl phosphate + 2 proton | cytosol | 2.7.2.2 | SMAG_RS15720 or SMAG_RS14180 | -
EHGLAT: L-Erythro-4-Hydroxyglutamate:2-Oxoglutarate Aminotransferase | 2-Oxoglutarate + erythro-4-hydroxy-L-glutamate(1-) → 4-hydroxy-2-oxoglutarate(2-) + L-glutamate | cytosol | 2.6.1.1 | SMAG_RS16760 | -
MTAN: methylthioadenosine nucleosidase | 5-Methylthioadenosine + Water → 5-Methylthio-D-ribose + Adenine | cytosol | 3.2.2.16 | SMAG_RS13905 and SMAG_RS13905 | -
NOS1: Nitric Oxide Synthase (Intermediate Forming) | L-arginine + proton + Nicotinamide adenine dinucleotide phosphate - reduced + O2 → Water + Nicotinamide adenine dinucleotide phosphate + N-(omega)-Hydroxyarginine | cytosol | 1.14.13.39 | SMAG_RS16645 | -
NWHARGOX: N-(omega)-Hydroxyarginine,NADPH:oxygen oxidoreductase (nitric-oxide-forming) | Nicotinamide adenine dinucleotide phosphate - reduced + 2 N-(omega)-Hydroxyarginine + 2 O2 → 2 L-citrulline + 2 Water + proton + Nicotinamide adenine dinucleotide phosphate + 2 Nitric oxide | cytosol | 1.14.13.165 | SMAG_RS16645 | -
P5CRyr: L-ProlineNADP+ 5-oxidoreductase | Nicotinamide adenine dinucleotide phosphate + L-proline ⇌ 1-Pyrroline-5-carboxylate + 2 proton + Nicotinamide adenine dinucleotide phosphate - reduced | cytosol | 1.5.1.2 | SMAG_RS13430 | -
PRO1x: L-ProlineNAD+ 5-Oxidoreductase | Nicotinamide adenine dinucleotide + L-proline → 1-Pyrroline-5-carboxylate + 2 proton + Nicotinamide adenine dinucleotide - reduced | cytosol | 1.5.1.2, 1.5.99.8 | SMAG_RS13430 | -
PROD2: Proline Dehydrogenase | Flavin adenine dinucleotide oxidized + L-proline → 1-Pyrroline-5-carboxylate + Flavin adenine dinucleotide reduced + proton | cytosol | 1.5.-.-, 1.5.99.8 | SMAG_RS10760 | -
PROD3: Proline dehydrogenase (trans-4-Hydroxy-L-proline) | trans-4-hydroxy-L-proline + Flavin adenine dinucleotide oxidized ⇌ L-1-Pyrroline-3-hydroxy-5-carboxylate + Flavin adenine dinucleotide reduced + proton | cytosol | 1.5.99.8 | SMAG_RS10760 | -